Chlorocyclohexane and chlorobenzene degradation in Campylobacter jejuni subsp. jejuni
Subsystem of 32022.895 (emmamglass/PATHGENN), a genome-scale metabolic model of Campylobacter jejuni subsp. jejuni. It holds 5 reactions and 1 gene.
The model file names no subsystems; reactions are grouped by the subsystem or pathway that their identifiers have in BiGG, VMH, KEGG or MetaCyc, so a group may be only a fragment of its pathway.
Gene identifiers with a prefix, such as xba:C7S18_18470, appear to be sequence matches in KEGG and can belong to other species.

1. 4-carboxymethylenebut-2-en-4-olide lactonohydrolase, EC 3.1.1.45
   trans-4-Carboxymethylenebut-2-en-4-olide + H2O <=> Maleylacetate + H+  (cytosol)
   Genes: xba:C7S18_18470

2. 4-Carboxymethylenebut-2-en-4-olide lactonohydrolase, EC 3.1.1.45
   4-Carboxymethylenebut-2-en-4-olide + H2O <=> H+ + Maleylacetate  (cytosol)
   Genes: xba:C7S18_18470

3. 4-carboxymethylenebut-2-en-4-olide lactonohydrolase, EC 3.1.1.45
   2,5-Dichloro-carboxymethylenebut-2-en-4-olide + H2O => 2,5-Dichloro-4-oxohex-2-enedioate + H+  (cytosol)
   Genes: xba:C7S18_18470

4. 2,3,5-trichlorodienelactone lactonohydrolase, EC 3.1.1.45
   2,3,5-Trichlorodienelactone + H2O => 2,3,5-Trichloromaleylacetate + H+  (cytosol)
   Genes: xba:C7S18_18470

5. Protoanemonin lactonohydrolase, EC 3.1.1.45
   Protoanemonin + H2O <=> cis-Acetylacrylate + H+  (cytosol)
   Genes: xba:C7S18_18470